Purine metabolism in Streptococcus pneumoniae AP200
Subsystem of 574093.3 (emmamglass/PATHGENN), a genome-scale metabolic model of Streptococcus pneumoniae AP200. It holds 63 reactions and 64 genes.
The model file names no subsystems; reactions are grouped by the subsystem or pathway that their identifiers have in BiGG, VMH, KEGG or MetaCyc, so a group may be only a fragment of its pathway.
The model names genes by KEGG entries, such as spd:SPD_1043. These are probably homologs, not this organism's own genes.

1. 2'-Deoxyguanosine 5'-diphosphate:oxidized-thioredoxin, EC 1.17.4.1
   GDP + trdrd <-> dGDP + H2O + trdox  (cytosol)
   Genes: spd:SPD_1043 or abi:Aboo_1160 or cmu:TC_0214 or jpo:G7058_09485 or spn:SP_1179

2. Dgmp Phosphotransferase, EC 2.7.4.12, 2.7.4.8
   ATP + H+ + dGMP <-> ADP + dGDP  (cytosol)
   Genes: spn:SP_1738

3. dATP:pyruvate O2-phosphotransferase, EC 2.7.1.40
   Phosphoenolpyruvate + H+ + dGDP <-> Pyruvate + dGTP  (cytosol)
   Genes: spv:SPH_1004

4. GTP:pyruvate 2-O-phosphotransferase, EC 2.7.1.40
   GDP + Phosphoenolpyruvate + H+ <-> Pyruvate + GTP  (cytosol)
   Genes: spv:SPH_1004

5. dATP:pyruvate 2-O-phosphotransferase, EC 2.7.1.40
   Phosphoenolpyruvate + H+ + dADP <-> Pyruvate + dATP  (cytosol)
   Genes: spv:SPH_1004

6. Dadp Phosphotransferase, EC 2.7.4.6
   ATP + dADP <-> ADP + dATP  (cytosol)
   Genes: spn:SP_1959

7. 2'-Deoxyguanosine 5'-triphosphate diphosphohydrolase, EC 3.6.1.-, 3.6.1.19
   dGTP + H2O -> dGMP + PPi + 2 H+  (cytosol)
   Genes: snp:SPAP_1874 or ntr:B0W44_04475

8. dGTP triphosphohydrolase, EC 3.1.5.1
   H2O + dGTP <-> Triphosphate + Deoxyguanosine + H+  (cytosol)
   Genes: scs:Sta7437_0942

9. Dgdp Phosphotransferase, EC 2.7.4.6
   ATP + dGDP <-> ADP + dGTP  (cytosol)
   Genes: spn:SP_1959

10. 2'-Deoxyadenosine 5'-diphosphate:oxidized-thioredoxin, EC 1.17.4.1
   ADP + trdrd <-> dADP + H2O + trdox  (cytosol)
   Genes: spd:SPD_1043 or abi:Aboo_1160 or cmu:TC_0214 or jpo:G7058_09485 or spn:SP_1179

11. Atp:Damp Phosphotransferase, EC 2.7.4.11, 2.7.4.3
   dAMP + ATP + H+ <-> ADP + dADP  (cytosol)
   Genes: snp:SPAP_0279

12. Phosphoribosylaminoimidazole-Succinocarboxamide Synthetase, EC 6.3.2.6
   L-Aspartate + 5'-Phosphoribosyl-4-carboxy-5-aminoimidazole + ATP -> SAICAR + ADP + Phosphate + 2 H+  (cytosol)
   Genes: spx:SPG_0050

13. 6-N-(1,2-Dicarboxyethyl)Amp Amp-Lyase, EC 4.3.2.2
   SAICAR <-> Fumarate + AICAR  (cytosol)
   Genes: snp:SPAP_0105

14. 6-N-(1,2-dicarboxyethyl)AMP AMP-lyase, EC 4.3.2.2
   Adenylosuccinate <-> AMP + Fumarate  (cytosol)
   Genes: snp:SPAP_0105

15. 10-Formyltetrahydrofolate:5'-phosphoribosyl-5-amino-4-, EC 2.1.2.3
   10-Formyltetrahydrofolate + AICAR <-> FAICAR + Tetrahydrofolate  (cytosol)
   Genes: snp:SPAP_0099

16. Phosphoribosylglycinamide Formyltransferase, EC 2.1.2.2
   10-Formyltetrahydrofolate + GAR <-> H+ + Tetrahydrofolate + N-Formyl-GAR  (cytosol)
   Genes: spn:SP_0048

17. Phosphoribosylformylglycinamidine Synthase, EC 6.3.5.3
   H2O + ATP + L-Glutamine + N-Formyl-GAR -> 5'-Phosphoribosylformylglycinamidine + ADP + Phosphate + L-Glutamate + H+  (cytosol)
   Genes: snp:SPAP_0094

18. Phosphoribosylformylglycinamidine Cyclo-Ligase, EC 6.3.3.1
   ATP + 5'-Phosphoribosylformylglycinamidine <-> AIR + ADP + Phosphate + H+  (cytosol)
   Genes: spd:SPD_0054

19. 5-Amino-1-(5-Phospho-D-Ribosyl)Imidazole:Carbon-Dioxide Ligase (Adp-Forming), EC 6.3.4.18
   ATP + H2CO3 + AIR -> 5-phosphoribosyl-5-carboxyaminoimidazole + ADP + Phosphate + 2 H+  (cytosol)
   Genes: bcoh:BC6307_00115 or spx:SPG_0059

20. IMP 1,2-hydrolase (decyclizing), EC 2.1.2.3, 3.5.4.10
   FAICAR -> H2O + IMP  (cytosol)
   Genes: snp:SPAP_0099

21. IMP dehydrogenase, EC 1.1.1.205
   H2O + NAD + IMP <-> NADH + H+ + XMP  (cytosol)
   Genes: spn:SP_2228 or stab:STABA_v1c09680 or mfv:Mfer_0194

22. Gmp Synthetase, EC 6.3.4.1, 6.3.5.2
   ATP + NH3 + XMP -> PPi + AMP + 3 H+ + GMP  (cytosol)
   Genes: spn:SP_1445

23. Guanylate Kinase, EC 2.7.4.8
   ATP + H+ + GMP <-> ADP + GDP  (cytosol)
   Genes: spn:SP_1738

24. Inosine-5'-Phosphate:Nadp+ Oxidoreductase (Aminating), EC 1.6.6.8, 1.7.1.7
   NADPH + 2 H+ + GMP -> NADP + NH3 + IMP  (cytosol)
   Genes: spd:SPD_1107

25. ADENYLOSUCCINATE-SYNTHASE-RXN, EC 6.3.4.4
   GTP + L-Aspartate + IMP -> Adenylosuccinate + Phosphate + GDP + 2 H+  (cytosol)
   Genes: sjj:SPJ_0028

26. GMP synthase, EC 6.3.5.2
   H2O + ATP + L-Glutamine + XMP -> PPi + AMP + L-Glutamate + 3 H+ + GMP  (cytosol)
   Genes: spn:SP_1445

27. Xmp:Pyrophosphate Phosphoribosyltransferase, EC 2.4.2.22, 2.4.2.8
   PRPP + XAN -> XMP + PPi + H+  (cytosol)
   Genes: spw:SPCG_1821 or snt:SPT_0046 or pchi:PC41400_10305

28. Diphosphate 5-Phospho-Alpha-D-Ribosyltransferase, EC 2.4.2.22, 2.4.2.7, 2.4.2.8
   Guanine + PRPP -> GMP + PPi + H+  (cytosol)
   Genes: spw:SPCG_1821 or snt:SPT_0046 or spn:SP_1577 or syf:Synpcc7942_2454 or pchi:PC41400_10305

29. Deoxyguanosine:orthophosphate ribosyltransferase, EC 2.4.2.1, 2.4.2.4
   Guanine + deoxyribose-1-phosphate -> Deoxyguanosine + Phosphate  (cytosol)
   Genes: spn:SP_0831 or spd:SPD_0730

30. Purine Nucleoside Phosphorylase, EC 2.4.2.1
   Adenosine + Phosphate <-> Adenine + Ribose 1-phosphate  (cytosol)
   Genes: spn:SP_0831 or spd:SPD_0730

31. Deoxyadenosine:orthophosphate ribosyltransferase, EC 2.4.2.1
   Adenine + deoxyribose-1-phosphate -> Deoxyadenosine + Phosphate  (cytosol)
   Genes: spn:SP_0831 or spd:SPD_0730

32. ADENPRIBOSYLTRAN-RXN, EC 2.4.2.7, 2.4.2.8
   PRPP + Adenine -> PPi + AMP + H+  (cytosol)
   Genes: snt:SPT_0046 or spn:SP_1577 or syf:Synpcc7942_2454

33. Inosine:Phosphate Alpha-D-Ribosyltransferase, EC 2.4.2.1, 2.4.2.15
   HYXN + Ribose 1-phosphate -> Inosine + Phosphate  (cytosol)
   Genes: spn:SP_0831 or spd:SPD_0730

34. Xanthosine:Orthophosphate Ribosyltransferase, EC 2.4.2.-, 2.4.2.1
   XAN + Ribose 1-phosphate -> Xanthosine + Phosphate  (cytosol)
   Genes: spn:SP_0831 or spd:SPD_0730

35. Purine Nucleoside Phosphorylase, EC 2.4.2.1, 2.4.2.15
   Guanine + Ribose 1-phosphate -> Guanosine + Phosphate  (cytosol)
   Genes: spn:SP_0831 or spd:SPD_0730

36. Deoxyinosine:orthophosphate ribosyltransferase, EC 2.4.2.1, 2.4.2.4
   HYXN + deoxyribose-1-phosphate -> Deoxyinosine + Phosphate  (cytosol)
   Genes: spn:SP_0831 or spd:SPD_0730

37. Hypoxanthine Phosphoribosyltransferase, EC 2.4.2.8
   PRPP + HYXN -> IMP + PPi + H+  (cytosol)
   Genes: snt:SPT_0046

38. 5-carboxyamino-1-(5-phospho-D-ribosyl)imidazole carboxymutase, EC 5.4.99.18
   5'-Phosphoribosyl-4-carboxy-5-aminoimidazole -> 5-phosphoribosyl-5-carboxyaminoimidazole + H+  (cytosol)
   Genes: spn:SP_0053

39. 3.6.4.9-RXN, EC 3.6.1.15, 3.6.1.3, 3.6.1.5
   H2O + ATP -> ADP + Phosphate + H+  (cytosol)
   Genes: dvl:Dvul_0060 or saf:SULAZ_1426 or pmuc:ING2E5A_0623 or tbi:Tbis_2120 or snp:SPAP_0705

40. 1-(5'-Phosphoribosyl)-5-Amino-4-Imidazolecarboxamide:Pyrophosphate Phosphoribosyltransferase, EC 2.4.2.7
   5-Amino-4-imidazolecarboxyamide + PRPP -> AICAR + PPi + H+  (cytosol)
   Genes: spn:SP_1577 or syf:Synpcc7942_2454

41. Adenylate Cyclase, Nucleus, EC 4.6.1.1
   ATP -> cAMP + PPi + H+  (cytosol)
   Genes: bof:FQV39_14950 or aba:Acid345_2395 or lbo:LBWT_16550 or lfs:HFV01_24045 or ter:Tery_3412 or oac:Oscil6304_2141 or arp:NIES39_E02730

42. Guanylate Cyclase, Nucleus, EC 4.6.1.1, 4.6.1.2
   GTP -> cGMP + PPi + H+  (cytosol)
   Genes: bof:FQV39_14950 or aba:Acid345_2395 or lbo:LBWT_16550 or lfs:HFV01_24045 or ter:Tery_3412 or oac:Oscil6304_2141 or arp:NIES39_E02730

43. Glutamine Ribosylpyrophosphate 5-Phosphate Amidotransferase, EC 2.4.2.14
   H2O + L-Glutamine + PRPP -> PPi + L-Glutamate + H+ + 5-Phosphoribosylamine  (cytosol)
   Genes: vao:FA707_06060 or snp:SPAP_0095

44. Phosphoribosylglycinamide Synthetase, EC 6.3.4.13
   5-Phosphoribosylamine + ATP + Glycine -> GAR + ADP + Phosphate + H+  (cytosol)
   Genes: spx:SPG_0057

45. ATP:carbamate phosphotransferase, EC 2.7.2.2
   ADP + 2 H+ + Carbamoylphosphate -> ATP + CO2 + NH3  (cytosol)
   Genes: snb:SP670_2296

46. Gtp Diphosphokinase, EC 2.7.6.5
   ATP + GTP <-> Guanosine 5'-triphosphate,3'-diphosphate + AMP + 2 H+  (cytosol)
   Genes: sjj:SPJ_1539 or snp:SPAP_1096

47. Guanosine-5'-Triphosphate,3'-Diphosphate Pyrophosphatase, EC 3.6.1.11, 3.6.1.40
   H2O + Guanosine 5'-triphosphate,3'-diphosphate -> Phosphate + H+ + Guanosine 3',5'-bis(diphosphate)  (cytosol)
   Genes: tav:G4V39_10830

48. Guanosine-3',5'-bis(diphosphate) 3'-pyrophosphohydrolase, EC 3.1.7.2
   Guanosine 3',5'-bis(diphosphate) + H2O -> PPi + GDP  (cytosol)
   Genes: sjj:SPJ_1539

49. Sulfate Adenylyltransferase, EC 2.7.7.4
   PPi + APS -> Sulfate + ATP  (cytosol)
   Genes: gur:Gura_3828 or bvl:BF3285c1_0489 or cfm:BJL90_12025 or rpe:RPE_1761 or bob:GN304_01215 or fer:FNB15_04195

50. Adenylylsulfate Kinase, EC 2.7.1.25
   ATP + APS <-> ADP + 3-phosphoadenylylsulfate + H+  (cytosol)
   Genes: gur:Gura_3828 or bvl:BF3285c1_0489 or cfm:BJL90_12025 or rpe:RPE_1761 or bob:GN304_01215 or fer:FNB15_04195

51. XTP pyrophosphohydrolase, EC 3.6.1.-, 3.6.1.19, 3.6.1.66
   XTP + H2O -> PPi + 2 H+ + XMP  (cytosol)
   Genes: snp:SPAP_1874 or ntr:B0W44_04475

52. GTP diphosphohydrolase (diphosphate-forming), EC 3.6.1.19, 3.6.1.8
   H2O + GTP -> PPi + 2 H+ + GMP  (cytosol)
   Genes: snp:SPAP_1874 or ntr:B0W44_04475

53. Adp-Ribose Pyrophosphatase, EC 3.6.1.-, 3.6.1.13, 3.6.1.21
   ADPribose + H2O -> AMP + 2 H+ + ribose-5-phosphate  (cytosol)
   Genes: spd:SPD_0875 or ehl:EHLA_0239

54. APS:ATP adenylyltransferase, EC 2.7.7.53
   ATP + APS -> Sulfate + H+ + AppppA  (cytosol)
   Genes: mmal:CKJ54_13250 or ave:Arcve_1131

55. Bis(5'-Nucleosyl)-Tetraphosphatase (Symmetrical), EC 3.6.1.41
   AppppA + H2O <-> 2 ADP  (cytosol)
   Genes: pne:Pnec_0262

56. ADP:ATP adenylyltransferase, EC 2.7.7.53
   ATP + ADP -> Phosphate + H+ + AppppA  (cytosol)
   Genes: mmal:CKJ54_13250 or ave:Arcve_1131

57. ATP:IDP phosphotransferase, EC 2.7.4.6
   ATP + IDP <-> ADP + ITP  (cytosol)
   Genes: spn:SP_1959

58. Inosine 5'-triphosphate pyrophosphohydrolase, EC 3.6.1.-, 3.6.1.19, 3.6.1.8
   ITP + H2O -> PPi + 2 H+ + IMP  (cytosol)
   Genes: snp:SPAP_1874 or ntr:B0W44_04475

59. ATP:ADP phosphatransferase
   ->
   Genes: spn:SP_1959 Closed in the default model.

60. Gdp Phosphotransferase, EC 2.7.4.6
   ATP + GDP <-> ADP + GTP  (cytosol)
   Genes: spn:SP_1959

61. Atp:Didp Phosphotransferase, EC 2.7.4.6
   dIDP + ATP <-> dITP + ADP  (cytosol)
   Genes: spn:SP_1959

62. 2'-Deoxyinosine-5'-triphosphate pyrophosphohydrolase, EC 3.6.1.-, 3.6.1.19
   dITP + H2O -> dIMP + PPi + 2 H+  (cytosol)
   Genes: snp:SPAP_1874 or ntr:B0W44_04475

63. Adenylokinase, EC 2.7.4.3
   ATP + AMP + H+ <-> 2 ADP  (cytosol)
   Genes: snp:SPAP_0279